bin36.mdl (vicru93/Community-scale-metabolic-modelling-in-AD): Murein Recycling
Organism: an organism or community that the file does not name
5 reactions and 4 genes.
The model file names no subsystems; reactions are grouped by the subsystem or pathway that their identifiers have in BiGG, VMH, KEGG or MetaCyc, so a group may be only a fragment of its pathway.

reaction | equation | compartment | EC | gene rule | PMID
rxn08073_c0: N-Acetyl-D-glucosamine(anhydrous)N-Acetylmuramyl-tripeptide amidase | H2O + N-Acetyl-D-glucosamine(anhydrous)N-Acetylmuramyl-tripeptide <=> L-alanine-D-glutamate-meso-2,6-diaminoheptanedioate + N-Acetyl-D-glucosamine(anhydrous)N-Acetylmuramic acid | cytosol | - | bin36.fa_assembly.RAST.CDS.230_mRNA and bin36.fa_assembly.RAST.CDS.230 | -
rxn08123_c0: anhydrous-N-Acetylmuramyl-tripeptide amidase | H2O + 1,6-anhydrous-N-Acetylmuramyl-tripeptide <=> L-alanine-D-glutamate-meso-2,6-diaminoheptanedioate + 1,6-anhydrous-N-Acetylmuramate | cytosol | - | bin36.fa_assembly.RAST.CDS.230_mRNA and bin36.fa_assembly.RAST.CDS.230 | -
rxn08124_c0: anhydrous-N-Acetylmuramyl-tetrapeptide amidase | H2O + 1,6-anhydrous-N-Acetylmuramyl-tetrapeptide <=> L-alanine-D-glutamate-meso-2,6-diaminoheptanedioate-D-alanine + 1,6-anhydrous-N-Acetylmuramate | cytosol | - | bin36.fa_assembly.RAST.CDS.230_mRNA and bin36.fa_assembly.RAST.CDS.230 | -
rxn09360_c0: UDP-N-acetylmuramate:L-alanyl-gamma-D-glutamyl-meso-diaminopimelate-D-alanine ligase | ATP + UDP-MurNAc + L-alanine-D-glutamate-meso-2,6-diaminoheptanedioate-D-alanine => ADP + Phosphate + H+ + UDP-N-acetylmuramoyl-L-alanyl-D-gamma-glutamyl-meso-2,6-diaminopimelate-D-alanine | cytosol | - | bin36.fa_assembly.RAST.CDS.1014_mRNA and bin36.fa_assembly.RAST.CDS.1014 | -
rxn08076_c0: N-Acetyl-D-glucosamine(anhydrous)N-Acetylmuramyl-tetrapeptide amidase | H2O + N-Acetyl-D-glucosamine(anhydrous)N-Acetylmuramyl-tetrapeptide <=> L-alanine-D-glutamate-meso-2,6-diaminoheptanedioate-D-alanine + N-Acetyl-D-glucosamine(anhydrous)N-Acetylmuramic acid | cytosol | - | bin36.fa_assembly.RAST.CDS.230_mRNA and bin36.fa_assembly.RAST.CDS.230 | -

Genes: bin36.fa_assembly.RAST.CDS.1014_mRNA, bin36.fa_assembly.RAST.CDS.1014, bin36.fa_assembly.RAST.CDS.230_mRNA, bin36.fa_assembly.RAST.CDS.230